Sulfur metabolism in Yarrowia lipolytica CLIB122
Subsystem of Model Exported from COBRA Toolbox (Ampholyt/ppa-yli-comparison), a genome-scale metabolic model of Yarrowia lipolytica CLIB122. It holds 7 reactions and 8 genes.

reaction | equation | compartment | EC | gene rule | PMID
32: 3',5'-bisphosphate nucleotidase | H2O + adenosine 3',5'-bismonophosphate → phosphate + AMP | cytoplasm | - | YALI0F27665g | -
154: adenylyl-sulfate kinase | ATP + 5'-adenylyl sulfate → H+_p+1 + ADP + 3'-phospho-5'-adenylyl sulfate | cytoplasm | - | YALI0E00418g | -
1025: sulfate adenylyltransferase | H+_p+1 + ATP + sulphate → diphosphate + 5'-adenylyl sulfate | cytoplasm | - | YALI0B08184g | -
1026: sulfate adenylyltransferase (ADP) | H+_p+1 + ADP + sulphate → phosphate + 5'-adenylyl sulfate | cytoplasm | - | YALI0F30349g | -
1027: sulfite reductase (NADPH2) | 5 H+_p+1 + 3 NADPH + sulphite → 3 H2O + 3 NADP(+) + hydrogen sulfide | cytoplasm | - | YALI0D11176g and YALI0E16368g | -
883: phosphoadenylyl-sulfate reductase (thioredoxin) | 3'-phospho-5'-adenylyl sulfate + TRX1 → 2 H+_p+1 + adenosine 3',5'-bismonophosphate + TRX1-disulphide + sulphite | cytoplasm | - | YALI0F01496g and YALI0B08140g | -
R00508: 3'-Phospho-5'-adenylyl sulfate 3'-phosphohydrolase | H2O + 3'-phospho-5'-adenylyl sulfate → phosphate + 5'-adenylyl sulfate | cytoplasm | - | YALI0F27665g | -